One subsystem of AGORA2 Escherichia coli 83972, a genome-scale metabolic model of Escherichia coli 83972, version 2.01: 34 reactions and 41 genes.

1. 2-Aryl-2-methylmalonate carboxy-lyase
   2-Aryl-2-methylmalonate + H+ ⇌ 2-Arylpropionate + CO2  (cytosol)
   Genes: HMPREF0358_RS03940 or WP_001283506.1

2. alcophosphamide:NAD+ oxidoreductase
   Aldophosphamide + H+ + NADH ⇌ Alcophosphamide + NAD+  (cytosol)
   Genes: HMPREF0358_RS19845 or HMPREF0358_RS20730 or WP_000737369.1 or HMPREF0358_RS07495 or HMPREF0358_RS16055 or WP_000234746.1 or HMPREF0358_RS09240 or HMPREF0358_RS12885 or HMPREF0358_RS11445 or WP_001528388.1

3. 2-carboxybenzaldehyde dehydrogenase
   H2O + NAD+ + o-Formylbenzoic acid ⇌ 2 H+ + NADH + Phthalate  (cytosol)
   Genes: HMPREF0358_RS10045 or WP_001289179.1 or WP_000799949.1

4. Cyclohexylamine:oxygen oxidoreductase (deaminating)
   Cyclohexylamine + H2O + O2 → Cyclohexanone + Hydrogen peroxide + Ammonium  (cytosol)
   Genes: WP_001094473.1 or HMPREF0358_RS03070

5. cis-3-Chloro-2-propene-1-ol:NAD+ oxidoreductase
   cis-3-Chloro-2-propene-1-ol + NAD+ ⇌ cis-3-Chloroallyl aldehyde + H+ + NADH  (cytosol)
   Genes: HMPREF0358_RS20730 or WP_000737369.1 or HMPREF0358_RS19845 or WP_000234746.1 or HMPREF0358_RS16055 or HMPREF0358_RS07495 or HMPREF0358_RS12885 or HMPREF0358_RS11445 or HMPREF0358_RS09240 or WP_001528388.1

6. Cephalosporin-C acetylhdrolase
   Cephalosporin C + H2O ⇌ Acetate + Deacetylcephalosporin C + H+  (cytosol)
   Genes: WP_001298606.1

7. Malonyl-CoA:3,4-dichloroaniline N-malonyltransferase
   3,4-Dichloroaniline + Malonyl-CoA ⇌ N-(3,4-Dichlorophenyl)-malonamate + CoA  (cytosol)
   Genes: HMPREF0358_RS20660 or WP_000187876.1

8. Dichloromethane chloride-lyase (chloride-hydrolysing)
   Dichloromethane + H2O ⇌ 2 Hydrochloric Acid + formaldehyde  (cytosol)
   Genes: HMPREF0358_RS06715 or WP_000281692.1 or HMPREF0358_RS00565

9. formaldehyde:NAD+ oxidoreductase (mycothiol-formylating)
   formaldehyde + Mycothiol + NAD+ ⇌ H+ + NADH + S-Formylmycothiol  (cytosol)
   Genes: WP_001289179.1 or HMPREF0358_RS10045 or WP_000799949.1

10. 5,6-dihydro-5-fluorouracil amidohydrolase
   5,6-Dihydro-5-fluorouracil + H2O ⇌ alpha-Fluoro-beta-ureidopropionic acid + H+  (cytosol)
   Genes: HMPREF0358_RS15480 or HMPREF0358_RS23330

11. 5-deoxy-5-fluorocytidine aminohydrolase
   5-Deoxy-5-fluorocytidine + H2O + H+ ⇌ 5-Deoxy-5-fluorouridine + Ammonium  (cytosol)
   Genes: HMPREF0358_RS12315

12. N-Formimino-L-aspartate iminohydrolase
   H2O + N-Formimino-L-aspartate ⇌ N-Formyl-L-aspartate + Ammonium  (cytosol)
   Genes: HMPREF0358_RS12250

13. ATP:5-fluorodeoxyuridine 5-phosphotransferase
   5-Fluorodeoxyuridine + ATP ⇌ 5-Fluorodeoxyuridine monophosphate + ADP  (cytosol)
   Genes: WP_001173653.1

14. ATP:5-fluorouridine 5-phosphotransferase
   5-Fluorouridine + ATP ⇌ 5-Fluorouridine monophosphate + ADP  (cytosol)
   Genes: WP_000808349.1 or HMPREF0358_RS02155

15. 5-fluorouridine monophosphate:diphosphate phospho-alpha-D-ribosyl-transferase
   5-Fluorouracil + H+ + 5-Phospho-alpha-D-ribose 1-diphosphate ⇌ 5-Fluorouridine monophosphate + Diphosphate  (cytosol)
   Genes: WP_000334221.1 or HMPREF0358_RS04185

16. ATP:guanidinoethyyl-methyl-phosphate phosphotransferase
   ATP + Guanidinoethyl methyl phosphate ⇌ ADP + H+ + N-Phosphoguanidinoethyl methyl phosphate  (cytosol)
   Genes: HMPREF0358_RS03430 or WP_001296288.1

17. 4-Hydroxybenzoylformate carboxy-lyase
   4-Hydroxybenzoylformate + H+ ⇌ 4-Hydroxybenzaldehyde (iJN746) + CO2  (cytosol)
   Genes: HMPREF0358_RS0123705

18. Trichloroethanol:NAD+ Oxidoreductase, EC 1.1.1.1
   Chloral Hydrate + H+ + NADH → Trichloroethanol + H2O + NAD+  (cytosol)
   Genes: HMPREF0358_RS20730 or WP_000737369.1 or HMPREF0358_RS19845 or WP_000234746.1 or HMPREF0358_RS16055 or HMPREF0358_RS07495 or HMPREF0358_RS12885 or HMPREF0358_RS11445 or HMPREF0358_RS09240 or WP_001528388.1

19. 4-Hydroxymethylsalicylaldehyde: NAD+ Oxidoreductase
   2-Hydroxy-4-hydroxymethyl-benzaldehyde + H2O + NAD+ ⇌ 4-Hydroxymethylsalicylate + 2 H+ + NADH  (cytosol)
   Genes: WP_000799949.1 or WP_001289179.1 or HMPREF0358_RS10045

20. 1-Hydroxy-2-naphthaldehyde: NAD+ Oxidoreductase
   1-Hydroxy-2-naphthaldehyde + H2O + NAD+ ⇌ 1-Hydroxy-2-naphthoate + 2 H+ + NADH  (cytosol)
   Genes: WP_000799949.1 or HMPREF0358_RS10045 or WP_001289179.1

21. 2-hydroxy-6-oxocyclohexane-1-carbonyl-CoA hydrolase (decyclizing)
   6-Oxo-2-hydroxycyclohexane-1-carboxyl-CoA + H2O ⇌ 3-Hydroxypimelyl-CoA + H+  (cytosol)
   Genes: HMPREF0358_RS04940 or HMPREF0358_RS11525

22. 4-hydroxy-5-phenyltetrahydro-1,3-oxazin-2-one:NAD+ oxidoreductase
   4-Hydroxy-5-phenyltetrahydro-1,3-oxazin-2-one + NAD+ ⇌ 5-Phenyl-1,3-oxazinane-2,4-dione + H+ + NADH  (cytosol)
   Genes: HMPREF0358_RS16055 or HMPREF0358_RS07495 or WP_000234746.1 or HMPREF0358_RS19845 or WP_000737369.1 or HMPREF0358_RS20730 or WP_001528388.1 or HMPREF0358_RS09240 or HMPREF0358_RS11445 or HMPREF0358_RS12885

23. 3-Isopropylbut-3-enoyl-CoA thioesterase
   3-Isopropylbut-3-enoyl-CoA + H2O ⇌ 3-Isopropylbut-3-enoic acid + CoA + 2 H+  (cytosol)
   Genes: HMPREF0358_RS04940 or HMPREF0358_RS11525

24. 2-Ketocyclohexane-1-carboxyl-CoA Hydrolase
   2-Oxocyclohexane-1-carbonyl-CoA + H2O ⇌ 2 H+ + Pimeloyl-CoA  (cytosol)
   Genes: HMPREF0358_RS04940 or HMPREF0358_RS11525

25. ATP:5-methyldeoxycytidine-5-phosphate phosphotransferase
   ATP + Deoxy-5-methylcytidylate ⇌ 5-Methyldeoxycytidine diphosphate + ADP  (cytosol)
   Genes: WP_000224573.1

26. 3-Methylsalicylaldehyde: NAD+ Oxidoreductase
   H2O + 2-Hydroxy-3-methylbenzaldehyde + NAD+ ⇌ 3-Methylsalicylate + 2 H+ + NADH  (cytosol)
   Genes: WP_000799949.1 or HMPREF0358_RS10045 or WP_001289179.1

27. 1-Naphthaldehyde: NAD+ Oxidoreductase
   1-Naphthaldehyde + H2O + NAD+ ⇌ alpha-Naphthoic acid + 2 H+ + NADH  (cytosol)
   Genes: WP_000799949.1 or HMPREF0358_RS10045 or WP_001289179.1

28. 2-Naphthaldehyde: NAD+ Oxidoreductase
   2-Naphthaldehyde + H2O + NAD+ ⇌ beta-Naphthoic acid + 2 H+ + NADH  (cytosol)
   Genes: WP_000799949.1 or WP_001289179.1 or HMPREF0358_RS10045

29. Penicillin hydrolase
   H2O + Penicillin ⇌ H+ + Penicilloic acid  (cytosol)
   Genes: HMPREF0358_RS23330 or HMPREF0358_RS15480

30. Penicillin G Hydrolase
   H2O + Penicillin G → Benzylpenicilloic acid + H+  (cytosol)
   Genes: HMPREF0358_RS23330 or HMPREF0358_RS15480

31. 2-phenyl-1,3-propanediol monocarbamate:NAD+ oxidoreductase
   2-Phenyl-1,3-propanediol monocarbamate + NAD+ ⇌ 3-Carbamoyl-2-phenylpropionaldehyde + H+ + NADH  (cytosol)
   Genes: HMPREF0358_RS07495 or HMPREF0358_RS16055 or WP_000234746.1 or HMPREF0358_RS19845 or WP_000737369.1 or HMPREF0358_RS20730 or WP_001528388.1 or HMPREF0358_RS09240 or HMPREF0358_RS11445 or HMPREF0358_RS12885

32. trans-3-Chloro-2-propene-1-ol:NAD+ oxidoreductase
   NAD+ + trans-3-Chloro-2-propene-1-ol ⇌ H+ + NADH + trans-3-Chloroallyl aldehyde  (cytosol)
   Genes: WP_001528388.1 or HMPREF0358_RS09240 or HMPREF0358_RS11445 or HMPREF0358_RS12885 or HMPREF0358_RS16055 or HMPREF0358_RS07495 or WP_000234746.1 or HMPREF0358_RS19845 or WP_000737369.1 or HMPREF0358_RS20730

33. 6-thioinosine 5-monophosphate:NAD+ oxidoreductase
   6-Thioinosine 5-monophosphate + H2O + NAD+ ⇌ 6-Thioxanthine 5-monophosphate + H+ + NADH  (cytosol)
   Genes: WP_001296289.1

34. ATP:viomycin O-phosphotransferase
   ATP + Viomycin ⇌ ADP + H+ + O-Phosphoviomycin  (cytosol)
   Genes: WP_000002907.1 or HMPREF0358_RS14810

Genes: HMPREF0358_RS03940, WP_001283506.1, HMPREF0358_RS19845, HMPREF0358_RS20730, WP_000737369.1, HMPREF0358_RS07495, HMPREF0358_RS16055, WP_000234746.1, HMPREF0358_RS09240, HMPREF0358_RS12885, HMPREF0358_RS11445, WP_001528388.1, HMPREF0358_RS10045, WP_001289179.1, WP_000799949.1, WP_001094473.1, HMPREF0358_RS03070, WP_001298606.1, HMPREF0358_RS20660, WP_000187876.1, HMPREF0358_RS06715, WP_000281692.1, HMPREF0358_RS00565, HMPREF0358_RS15480, HMPREF0358_RS23330, HMPREF0358_RS12315, HMPREF0358_RS12250, WP_001173653.1, WP_000808349.1, HMPREF0358_RS02155, WP_000334221.1, HMPREF0358_RS04185, HMPREF0358_RS03430, WP_001296288.1, HMPREF0358_RS0123705, HMPREF0358_RS04940, HMPREF0358_RS11525, WP_000224573.1, WP_001296289.1, WP_000002907.1, HMPREF0358_RS14810

Subsystem: Xenobiotics metabolism